AGORA2 Clostridium acetobutylicum EA 2018: Pyrimidine catabolism
Organism: Clostridium acetobutylicum EA 2018
13 reactions and 11 genes.

- dCMP + H2O + H+ ⇌ dUMP + Ammonium in the cytosol. DCMP Deaminase (EC 3.5.4.12), encoded by CEA_RS14735. Rhea 22927; KEGG R01663; MetaNetX MNXR97185.
- dUMP + H2O → Deoxyuridine + phosphate in the cytosol. 5-Nucleotidase (dUMP) (EC 3.1.3.5, 3.1.3.89), encoded by CEA_RS01975 or CEA_RS10090. Rhea 29358; KEGG R02102; MetaNetX MNXR102028.
- (S)-dihydroorotate + NAD+ → H+ + NADH + Orotate in the cytosol. NAD dependent dihydoorotic acid dehydrogenase, encoded by 863638.3.2689_11.peg or 863638.3.2690_10.peg.
- dUTP + H2O → dUMP + H+ + Diphosphate in the cytosol. DUTP Diphosphatase (EC 3.6.1.-, 3.6.1.23, 3.6.1.9), encoded by CEA_RS06310 or CEA_RS07395. Rhea 10251; KEGG R02100; MetaNetX MNXR97822.
- dCMP + H2O → Deoxycytidine + phosphate in the cytosol. 5-Nucleotidase (dCMP) (EC 3.1.3.5, 3.1.3.89), encoded by CEA_RS10090 or CEA_RS01975. Rhea 29366; KEGG R01664; MetaNetX MNXR102033.
- Deoxycytidine + H2O + H+ → Deoxyuridine + Ammonium in the cytosol. Deoxycytidine Deaminase (EC 3.5.4.5), encoded by CEA_RS07990 or CEA_RS13285. Rhea 13436; KEGG R02485; MetaNetX MNXR97207.
- CMP + H2O → Cytidine + phosphate in the cytosol. 5-Nucleotidase (CMP) (EC 3.1.3.5, 3.1.3.91), encoded by CEA_RS01975 or CEA_RS10090. Rhea 29370; KEGG R00511; MetaNetX MNXR102034.
- Cytidine + H2O + H+ → Ammonium + Uridine in the cytosol. Cytidine Deaminase (EC 3.5.4.5), encoded by CEA_RS07990 or CEA_RS13285. Rhea 16072; KEGG R01878; MetaNetX MNXR97039.
- phosphate + Uridine ⇌ alpha-D-Ribose 1-phosphate + uracil in the cytosol. Pyrimidine-Nucleoside Phosphorylase (Uracil) (EC 2.4.2.2, 2.4.2.3), encoded by CEA_RS08000. Rhea 24391; KEGG R01876; MetaNetX MNXR103377.
- cytosine + alpha-D-Ribose 1-phosphate ⇌ Cytidine + phosphate in the cytosol. pyrimidine nucleoside phosphorylase cytosine (EC 2.4.2.2), encoded by CEA_RS08000. MetaNetX MNXR4547.
- dTMP + H2O → phosphate + Thymidine in the cytosol. 5-Nucleotidase (dTMP) (EC 3.1.3.35, 3.1.3.5, 3.1.3.89), encoded by CEA_RS01975 or CEA_RS10090. Rhea 11083; KEGG R01569; MetaNetX MNXR102035.
- H2O + P1,P4-Bis(5-uridyl) tetraphosphate; UppppU ⇌ 2 H+ + UMP + UTP in the cytosol. P1,P4-Bis(5-nucleosyl)-tetraphosphate nucleotidohydrolase (EC 3.6.1.17), encoded by CEA_RS06695. MetaNetX MNXR73713.
- H2O + UMP → phosphate + Uridine in the cytosol. 5-Nucleotidase (UMP) (EC 3.1.3.5), encoded by CEA_RS10090 or CEA_RS01975. Rhea 29362; KEGG R00963; MetaNetX MNXR102032.

Genes: CEA_RS07990, CEA_RS13285, CEA_RS14735, 863638.3.2689_11.peg, 863638.3.2690_10.peg, CEA_RS06310, CEA_RS07395, CEA_RS01975, CEA_RS10090, CEA_RS08000, CEA_RS06695